A KEGG organism pathway
Organism: Streptomyces sp. PAMC 26508 (Prokaryotes > Bacteria > Actinomycetota > Streptomyces)
Genes are placed on KEGG's reference pathway by orthology. The organism may not use every step.

## Reactions
- (S)-1-Pyrroline-5-carboxylate + Malonyl-CoA => (2S,5S)-trans-Carboxymethylproline. Malonyl-CoA + (S)-1-Pyrroline-5-carboxylate + H2O <=> CoA + (2S,5S)-trans-Carboxymethylproline + CO2 (R10485, EC 2.3.1.226). Catalysed by carboxymethylproline synthase: F750_6857.
- (2S,5S)-trans-Carboxymethylproline => (3S,5S)-Carbapenam-3-carboxylic acid. ATP + (2S,5S)-trans-Carboxymethylproline <=> AMP + Diphosphate + (3S,5S)-Carbapenam-3-carboxylic acid (R10556, EC 6.3.3.6). Catalysed by carbapenam-3-carboxylate synthase: F750_6865.
- Pantetheine + (3S,5S)-Carbapenam-3-carboxylic acid => (2R,3R,5R)-2-(S-Pantetheinyl)-carbapenam-3-carboxylate. Pantetheine + (3S,5S)-Carbapenam-3-carboxylic acid + S-Adenosyl-L-methionine <=> (2R,3R,5S)-2-(S-Pantetheinyl)-carbapenam-3-carboxylate + 5'-Deoxyadenosine + L-Methionine (R13537, EC 4.4.1.44). Catalysed by 2-(S-pantetheinyl)-carbapenam-3-carboxylate synthase: F750_6864.
- (2R,3R,5R)-2-(S-Pantetheinyl)-carbapenam-3-carboxylate => (2R,3R,5S,6R)-6-(Methyl)-2-(S-pantetheinyl)-carbapenam-3-carboxylate. (2R,3R,5R)-2-(S-Pantetheinyl)-carbapenam-3-carboxylate + 2 S-Adenosyl-L-methionine + Reduced acceptor <=> (2R,3R,5S,6R)-6-(Methyl)-2-(S-pantetheinyl)-carbapenam-3-carboxylate + S-Adenosyl-L-homocysteine + 5'-Deoxyadenosine + L-Methionine + Acceptor (R13357, EC 2.1.1.394). Catalysed by 2-(S-pantetheinyl)-carbapenam-3-carboxylate methyltransferase: F750_6863.
- (2R,3R,5S,6R)-6-(Methyl)-2-(S-pantetheinyl)-carbapenam-3-carboxylate => (2R,3R,5S,6R)-6-(Ethyl)-2-(S-pantetheinyl)-carbapenam-3-carboxylate. (2R,3R,5S,6R)-6-(Methyl)-2-(S-pantetheinyl)-carbapenam-3-carboxylate + 2 S-Adenosyl-L-methionine + Reduced acceptor <=> (2R,3R,5S,6R)-6-(Ethyl)-2-(S-pantetheinyl)-carbapenam-3-carboxylate + S-Adenosyl-L-homocysteine + 5'-Deoxyadenosine + L-Methionine + Acceptor (R13358, EC 2.1.1.394). Catalysed by 2-(S-pantetheinyl)-carbapenam-3-carboxylate methyltransferase: F750_6863.
- (5R)-Carbapen-2-em-3-carboxylate + Pantetheine => 6-Desethyl-OA-6129 A. Pantetheine + (5R)-Carbapen-2-em-3-carboxylate + S-Adenosyl-L-methionine <=> 6-Desethyl-OA-6129 A + 5'-Deoxyadenosine + L-Methionine (R13538, EC 4.4.1.44). Catalysed by 2-(S-pantetheinyl)-carbapenam-3-carboxylate synthase: F750_6864.
- L-Glutamate => L-Glutamyl 5-phosphate. ATP + L-Glutamate <=> ADP + L-Glutamyl 5-phosphate (R00239, EC 2.7.2.11). Catalysed by glutamate 5-kinase: F750_2408.
- L-Glutamyl 5-phosphate => L-Glutamate 5-semialdehyde. L-Glutamate 5-semialdehyde + Orthophosphate + NADP+ <=> L-Glutamyl 5-phosphate + NADPH + H+ (R03313, EC 1.2.1.41). Catalysed by glutamate-5-semialdehyde dehydrogenase: F750_2406.
- N-Acetylthienamycin <=> Thienamycin. Acetyl-CoA + Thienamycin <=> CoA + N-Acetylthienamycin (R10745, EC 2.3.1.-). Catalysed by N-acetyltransferase: F750_6858.
- CoA => Pantetheine 4'-phosphate. CoA + H2O <=> Pantetheine 4'-phosphate + Adenosine 3',5'-bisphosphate (R10747, EC 3.6.1.77). Catalysed by coenzyme A diphosphatase: yeaB (F750_6871).
- Pantetheine 4'-phosphate => Pantetheine. Pantetheine 4'-phosphate + H2O <=> Pantetheine + Orthophosphate (R10748, EC 3.1.3.110). Catalysed by 4'-phosphopantetheine phosphatase: F750_6860.
- OA-6129 A => OA-6129 B2. OA-6129 A + 2-Oxoglutarate + Oxygen <=> OA-6129 B2 + Succinate + CO2 (R10735, EC 1.14.20.-). Catalysed by 2-oxoglutarate-dependent dioxygenase: F750_6869.
- OA-6129 B2 <=> OA-6129 B1 (R10750). Catalysed by putative hydratase: F750_6870.
- OA-6129 B1 => OA-6129 C. 3'-Phosphoadenylyl sulfate + OA-6129 B1 <=> Adenosine 3',5'-bisphosphate + OA-6129 C (R10751, EC 2.8.2.-). Catalysed by putative sulfotransferase: F750_6856.
- OA-6129 C => Deacetylepithienamycin F. OA-6129 C + H2O <=> Deacetylepithienamycin F + Pantothenate (R10752, EC 3.5.1.-). Catalysed by putative pantetheine hydrolase: F750_6873.
- Deacetylepithienamycin F => Epithienamycin F. Acetyl-CoA + Deacetylepithienamycin F <=> CoA + Epithienamycin F (R10746, EC 2.3.1.-). Catalysed by N-acetyltransferase: F750_6858.
- Epithienamycin F => Epithienamycin E. Epithienamycin F + 2-Oxoglutarate + Oxygen <=> Epithienamycin E + Succinate + CO2 + H2O (R10741, EC 1.14.20.-). Catalysed by 2-oxoglutarate-dependent dioxygenase: F750_6859.
- Epithienamycin E => MM 4550. Epithienamycin E + 2-Oxoglutarate + Oxygen <=> MM 4550 + Succinate + CO2 (R10742, EC 1.14.20.-). Catalysed by 2-oxoglutarate-dependent dioxygenase: F750_6859.
- 2,3-Dihydrothienamycin => Thienamycin. 2,3-Dihydrothienamycin + 2-Oxoglutarate + Oxygen <=> Thienamycin + Succinate + CO2 + H2O (R10740, EC 1.14.20.-). Catalysed by 2-oxoglutarate-dependent dioxygenase: F750_6859.
- C23073 => 8-Dehydroxythienamycin. C23073 + H2O <=> 8-Dehydroxythienamycin + Pantothenate (R13547). Catalysed by putative pantetheine hydrolase: F750_6873.
- 8-Dehydroxythienamycin => PS-5. 8-Dehydroxythienamycin + Acetyl-CoA <=> PS-5 + CoA (R13548, EC 2.3.1.-). Catalysed by N-acetyltransferase: F750_6858.
- 8-Dehydroxythienamycin => Thienamycin. 8-Dehydroxythienamycin + 2-Oxoglutarate + Oxygen <=> Thienamycin + Succinate + CO2 (R13553, EC 1.14.20.-). Catalysed by 2-oxoglutarate-dependent dioxygenase: F750_6869.
- L-Glutamate <=> L-Glutamate 5-semialdehyde (R13554). Catalysed by thienamycin biosynthesis protein ThnN: F750_6866; thienamycin biosynthesis protein ThnO: F750_6867.

This pathway is Carbapenem biosynthesis - Streptomyces sp. PAMC 26508.
KEGG pathway strp00332
Class: Metabolism > Biosynthesis of other secondary metabolites

Carbapenems are broad-spectrum beta-lactam antibiotics, which are often considered as the antibiotics of last resort. A naturally occurring carbapenem, thienamycin, was first discovered in Streptomyces cattleya. This diagram shows how a simple carbapenem, carbapenem-3-carboxylate, is synthesized from malonyl-CoA and pyrroline-5-carboxylate. For structurally complex carbapenems, such as thienamycin, olivanic acid, epi-thienamycin and carbapenems of the OA-6129 group, uncertainty remains about the mechanism and timing for the inversion of the C-5 carbapenam bridgehead, the desaturation of the C-2/C-3 bond and the attachment of the C-2 and C-6 side chains.
